output_pathwaytools_HS (PaulineGHG/aucomana): sucrose biosynthesis I (from photosynthesis)
Organism: an organism or community that the file does not name
5 reactions and 11 genes.

reaction | equation | compartment | EC | gene rule | PMID
fructose-bisphosphate aldolase | β-D-fructose 1,6-bisphosphate <=> glycerone phosphate + D-glyceraldehyde 3-phosphate | cytosol | - | (CP000802_1_3080) or (CP000802_1_1849) or (CP000802_1_2223) | -
glyceraldehyde-3-phosphate dehydrogenase (phosphorylating) | D-glyceraldehyde 3-phosphate + phosphate + NAD+ <=> H+ + 3-phospho-D-glyceroyl phosphate + NADH | cytosol | - | (CP000802_1_1855) or (CP000802_1_1494) | -
phosphoglycerate kinase | 3-phospho-D-glycerate + ATP <=> 3-phospho-D-glyceroyl phosphate + ADP | cytosol | - | CP000802_1_3081 | -
phosphatase YbhA | β-D-fructose 1,6-bisphosphate + H2O => phosphate + β-D-fructofuranose 6-phosphate | cytosol | - | (CP000802_1_3085) or (CP000802_1_0817) or (CP000802_1_4484) or (CP000802_1_4155) | -
glucose-6-phosphate isomerase | D-glucopyranose 6-phosphate <=> β-D-fructofuranose 6-phosphate | cytosol | - | CP000802_1_4264 | -

Genes: CP000802_1_3080, CP000802_1_1849, CP000802_1_2223, CP000802_1_3085, CP000802_1_0817, CP000802_1_4484, CP000802_1_4155, CP000802_1_1855, CP000802_1_1494, CP000802_1_4264, CP000802_1_3081